One subsystem of Holdemania filiformis VPI J1-31B-1, DSM 12042 (opencobra/cobratoolbox), a genome-scale metabolic model of Holdemania filiformis: 4 reactions and 2 genes.

1. Cobinamide adenyltransferase, EC 2.5.1.17
   ATP + Cobinamide + H+ <=> Adenosyl cobinamide + triphosphate(5-)  (cytosol)
   Genes: 545696.5.peg.433

2. cob(I)alamin adenosyltransferase, EC 2.5.1.17
   ATP + Cob(I)alamin + H+ <=> Adenosylcobalamin + triphosphate(5-)  (cytosol)
   Genes: 545696.5.peg.433

3. cob(I)yrinic acid a,c-diamide adenosyltransferase, EC 2.5.1.17
   ATP + Cob(I)yrinate a,c diamide + H+ => Adenosyl cobyrinate diamide + triphosphate(5-)  (cytosol)
   Genes: 545696.5.peg.433

4. sirohydrochlorin cobaltochelatase, irreversible
   Co2+ + sirohydrochlorin => cobalt-precorrin 2 + H+  (cytosol)
   Genes: 545696.5.peg.1836

Subsystem: Vitamin B12 metabolism